iFF708 (Sophlechim/Modelagem-in-silico-de-plataformas-microbianas-em-escala-gen-mica): Glycogen metabolism
Organism: Saccharomyces cerevisiae S288C
4 reactions and 4 genes.

reaction | equation | compartment | EC | gene rule | PMID
Glycogen [starch] synthase isoform 1 | UDP-glucose_C15H24N2O17P2 -> UDP_C9H14N2O12P2 + glycogen_C24H42O21 | cytosol | 2.4.1.11 | GSY1 | -
Glycogen phosphorylase | phosphate_H3O4P + glycogen_C24H42O21 -> D-glucose 1-phosphate_C6H13O9P | cytosol | 2.4.1.1 | GPH1 | -
1,4-alpha-glucan-branching enzyme | phosphate_H3O4P + glycogen_C24H42O21 -> D-glucose 1-phosphate_C6H13O9P | cytosol | 2.4.1.18 | GLC3 | -
Glycogen [starch] synthase isoform 2 | UDP-glucose_C15H24N2O17P2 -> UDP_C9H14N2O12P2 + glycogen_C24H42O21 | cytosol | 2.4.1.11 | GSY2 | -